One subsystem of GCF_964084875.1_Leuconostoc_carnosum_A1b-VegA_protein_gapfilled_noO2_appliedMedium (Shinzen31/models_gapfilled), a genome-scale metabolic model of an organism or community that the file does not name: 58 reactions and 34 genes.
The model file names no subsystems; reactions are grouped by the subsystem or pathway that their identifiers have in BiGG, VMH, KEGG or MetaCyc, so a group may be only a fragment of its pathway.

1. Orotidine-5'-phosphate:diphosphate phospho-alpha-D-ribosyl-transferase, EC 2.4.2.10
   Orotate + PRPP -> Orotidylic acid + PPi + H+  (cytosol)
   Genes: WP_150280404.1

2. orotidine-5'-phosphate carboxy-lyase (UMP-forming), EC 4.1.1.23
   H+ + Orotidylic acid -> CO2 + UMP  (cytosol)
   Genes: WP_150280403.1

3. dUTP:uridine 5'-phosphotransferase, EC 2.7.1.48
   Uridine + dUTP <-> H+ + UMP + dUDP  (cytosol)
   Genes: WP_135197650.1

4. ATP:UMP phosphotransferase, EC 2.7.4.14, 2.7.4.22, 2.7.4.4
   ATP + H+ + UMP <-> ADP + UDP  (cytosol)
   Genes: WP_014974228.1

5. dGTP:uridine 5'-phosphotransferase, EC 2.7.1.48
   dGTP + Uridine <-> H+ + UMP + dGDP  (cytosol)
   Genes: WP_135197650.1

6. ITP:uridine 5'-phosphotransferase, EC 2.7.1.48
   ITP + Uridine <-> H+ + IDP + UMP  (cytosol)
   Genes: WP_135197650.1

7. ITP:cytidine 5'-phosphotransferase, EC 2.7.1.48
   ITP + Cytidine <-> IDP + CMP + H+  (cytosol)
   Genes: WP_135197650.1

8. dATP:uridine 5'-phosphotransferase, EC 2.7.1.48
   dATP + Uridine <-> H+ + UMP + dADP  (cytosol)
   Genes: WP_135197650.1

9. dCTP:uridine 5'-phosphotransferase, EC 2.7.1.48
   Uridine + dCTP <-> H+ + UMP + dCDP  (cytosol)
   Genes: WP_135197650.1

10. Uridine 5'-monophosphate phosphohydrolase, EC 3.1.3.5
   H2O + UMP -> Phosphate + Uridine  (cytosol)
   Genes: WP_150280892.1 or WP_014973745.1 or WP_014973743.1 or WP_135197810.1

11. Uridine ribohydrolase, EC 3.2.2.3, 3.2.2.8
   Uridine + H2O <-> Uracil + D-Ribose  (cytosol)
   Genes: WP_150280905.1

12. UMP:diphosphate phospho-alpha-D-ribosyltransferase, EC 2.4.2.9
   Uracil + PRPP -> PPi + H+ + UMP  (cytosol)
   Genes: WP_014974147.1 and WP_014974578.1

13. Cytidine ribohydrolase, EC 3.2.2.3, 3.2.2.8
   H2O + Cytidine <-> Cytosine + D-Ribose  (cytosol)
   Genes: WP_150280905.1

14. ATP:uridine 5'-phosphotransferase, EC 2.7.1.48
   ATP + Uridine -> ADP + H+ + UMP  (cytosol)
   Genes: WP_135197650.1

15. dTTP:uridine 5'-phosphotransferase, EC 2.7.1.48
   Uridine + TTP -> H+ + UMP + dTDP  (cytosol)
   Genes: WP_135197650.1

16. ATP:dTDP phosphotransferase, EC 2.7.4.6
   dTDP + ATP <-> TTP + ADP  (cytosol)
   Genes: WP_014973959.1

17. dTTP:cytidine 5'-phosphotransferase, EC 2.7.1.48
   TTP + Cytidine -> CMP + H+ + dTDP  (cytosol)
   Genes: WP_135197650.1

18. ATP:dTMP phosphotransferase, EC 2.7.4.12, 2.7.4.13, 2.7.4.9
   ATP + H+ + dTMP <-> ADP + dTDP  (cytosol)
   Genes: WP_014973765.1

19. UTP:uridine 5'-phosphotransferase, EC 2.7.1.48
   UTP + Uridine -> UDP + H+ + UMP  (cytosol)
   Genes: WP_135197650.1

20. GTP:uridine 5'-phosphotransferase, EC 2.7.1.48
   GTP + Uridine -> GDP + H+ + UMP  (cytosol)
   Genes: WP_135197650.1

21. dCTP:cytidine 5'-phosphotransferase, EC 2.7.1.48
   dCTP + Cytidine <-> CMP + H+ + dCDP  (cytosol)
   Genes: WP_135197650.1

22. ATP:dCDP phosphotransferase, EC 2.7.4.6
   ATP + dCDP <-> ADP + dCTP  (cytosol)
   Genes: WP_014973959.1

23. ATP:dCMP phosphotransferase, EC 2.7.4.14, 2.7.4.25
   ATP + H+ + dCMP <-> ADP + dCDP  (cytosol)
   Genes: WP_150280521.1

24. dATP:cytidine 5'-phosphotransferase, EC 2.7.1.48
   dATP + Cytidine <-> CMP + H+ + dADP  (cytosol)
   Genes: WP_135197650.1

25. dGTP:cytidine 5'-phosphotransferase, EC 2.7.1.48
   dGTP + Cytidine <-> CMP + H+ + dGDP  (cytosol)
   Genes: WP_135197650.1

26. dUTP:cytidine 5'-phosphotransferase, EC 2.7.1.48
   dUTP + Cytidine <-> CMP + H+ + dUDP  (cytosol)
   Genes: WP_135197650.1

27. ATP:dUDP phosphotransferase, EC 2.7.4.6
   ATP + dUDP <-> ADP + dUTP  (cytosol)
   Genes: WP_014973959.1

28. dUTP nucleotidohydrolase, EC 3.6.1.19, 3.6.1.23
   H2O + dUTP -> PPi + 2 H+ + dUMP  (cytosol)
   Genes: WP_014973635.1

29. 5,10-Methylenetetrahydrofolate:dUMP C-methyltransferase, EC 2.1.1.45
   5-10-Methylenetetrahydrofolate + dUMP -> dTMP + Dihydrofolate  (cytosol)
   Genes: WP_014973933.1

30. Thymidylate 5'-phosphohydrolase, EC 3.1.3.35, 3.1.3.5
   H2O + dTMP -> Phosphate + Thymidine  (cytosol)
   Genes: WP_150280892.1 or WP_014973745.1 or WP_014973743.1 or WP_135197810.1

31. ATP:thymidine 5'-phosphotransferase, EC 2.7.1.21
   Thymidine + ATP -> ADP + H+ + dTMP  (cytosol)
   Genes: WP_014973815.1

32. 2'-Deoxyuridine 5'-monophosphate phosphohydrolase, EC 3.1.3.5
   H2O + dUMP -> Deoxyuridine + Phosphate  (cytosol)
   Genes: WP_150280892.1 or WP_014973745.1 or WP_014973743.1 or WP_135197810.1

33. ATP:deoxyuridine 5'-phosphotransferase, EC 2.7.1.21
   ATP + Deoxyuridine -> ADP + H+ + dUMP  (cytosol)
   Genes: WP_014973815.1

34. ATP:dUMP phosphotransferase, EC 2.7.4.4, 2.7.4.9
   ATP + H+ + dUMP <-> ADP + dUDP  (cytosol)
   Genes: WP_014973765.1

35. Cytidine-5'-monophosphate phosphohydrolase, EC 3.1.3.5, 3.1.3.91
   H2O + CMP -> Cytidine + Phosphate  (cytosol)
   Genes: WP_150280892.1 or WP_014973745.1 or WP_014973743.1 or WP_135197810.1

36. UTP:cytidine 5'-phosphotransferase, EC 2.7.1.48
   UTP + Cytidine -> UDP + CMP + H+  (cytosol)
   Genes: WP_135197650.1

37. ATP:cytidine 5'-phosphotransferase, EC 2.7.1.-, 2.7.1.213, 2.7.1.48
   ATP + Cytidine -> ADP + CMP + H+  (cytosol)
   Genes: WP_135197650.1

38. GTP:cytidine 5'-phosphotransferase, EC 2.7.1.-, 2.7.1.48
   GTP + Cytidine -> GDP + CMP + H+  (cytosol)
   Genes: WP_135197650.1

39. Cytidine aminohydrolase, EC 3.5.4.5
   H2O + H+ + Cytidine -> NH3 + Uridine  (cytosol)
   Genes: WP_014974772.1

40. dCMP aminohydrolase, EC 3.5.4.12
   dCMP + H2O + H+ -> dUMP + NH3  (cytosol)
   Genes: WP_014973934.1

41. hydrogen-carbonate:L-glutamine amido-ligase (ADP-forming, carbamate-phosphorylating), EC 6.3.5.5
   H2CO3 + H2O + 2 ATP + L-Glutamine -> Carbamoylphosphate + 2 ADP + Phosphate + L-Glutamate + 2 H+  (cytosol)
   Genes: (WP_150280402.1 or WP_367370742.1) and (WP_014974217.1 or WP_041773149.1)

42. Carbamoyl-phosphate:L-aspartate carbamoyltransferase, EC 2.1.3.2
   L-Aspartate + Carbamoylphosphate -> Phosphate + H+ + N-Carbamoyl-L-aspartate  (cytosol)
   Genes: WP_150280401.1

43. (S)-Dihydroorotate amidohydrolase, EC 3.5.2.3
   S-Dihydroorotate + H2O <-> N-Carbamoyl-L-aspartate + H+  (cytosol)
   Genes: WP_135197364.1

44. ATP:UDP phosphotransferase, EC 2.7.4.6
   ATP + UDP <-> ADP + UTP  (cytosol)
   Genes: WP_014973959.1

45. UTP:L-glutamine amido-ligase (ADP-forming), EC 6.3.4.2
   UTP + H2O + ATP + L-Glutamine -> ADP + Phosphate + L-Glutamate + CTP + 2 H+  (cytosol)
   Genes: WP_014973925.1

46. 2'-Deoxyuridine 5'-triphosphate:oxydized-thioredoxin 2'-oxidoreductase, EC 1.17.4.2
   CTP + trdrd -> dCTP + H2O + trdox  (cytosol)
   Genes: WP_367370670.1

47. NADPH:oxidized-thioredoxin oxidoreductase, EC 1.6.4.5, 1.8.1.9
   NADPH + H+ + trdox <-> NADP + trdrd  (cytosol)
   Genes: WP_014974017.1 or WP_190323855.1

48. 2'-Deoxyuridine 5'-diphosphate:oxidized-thioredoxin 2'-oxidoreductase, EC 1.17.4.1
   UDP + trdrd -> dUDP + H2O + trdox  (cytosol)
   Genes: WP_014973730.1 and WP_014973729.1 and WP_014973728.1

49. 2'-Deoxycytidine diphosphate:oxidized-thioredoxin 2'-oxidoreductase, EC 1.17.4.1
   CDP + trdrd -> dCDP + H2O + trdox  (cytosol)
   Genes: WP_014973730.1 and WP_014973729.1 and WP_014973728.1

50. 2'-Deoxyuridine 5'-triphosphate:oxydized-thioredoxin 2'-oxidoreductase, EC 1.17.4.2
   UTP + trdrd -> H2O + dUTP + trdox  (cytosol)
   Genes: WP_367370670.1

51. ATP:CDP phosphotransferase, EC 2.7.4.6
   ATP + CDP <-> ADP + CTP  (cytosol)
   Genes: WP_014973959.1

52. UTP:ammonia ligase(ADP-forming), EC 6.3.4.2
   ATP + NH3 + UTP -> ADP + Phosphate + CTP + 2 H+  (cytosol)
   Genes: WP_014973925.1

53. ATP:CMP phosphotransferase, EC 2.7.4.14, 2.7.4.25
   ATP + CMP + H+ <-> ADP + CDP  (cytosol)
   Genes: WP_150280521.1

54. 2',3'-Cyclic UMP 3'-nucleotidohydrolase, EC 3.1.4.16
   2',3'-Cyclic UMP + H2O -> 3'-UMP + H+  (cytosol)
   Genes: WP_014973665.1

55. 2'-Deoxycytidine 5'-monophosphate phosphohydrolase, EC 3.1.3.-, 3.1.3.5
   H2O + dCMP -> Phosphate + Deoxycytidine  (cytosol)
   Genes: WP_150280892.1 or WP_150280747.1 or WP_014973745.1 or WP_014973743.1 or WP_135197810.1

56. Deoxycytidine aminohydrolase, EC 3.5.4.14, 3.5.4.5
   Deoxycytidine + H2O + H+ -> NH3 + Deoxyuridine  (cytosol)
   Genes: WP_014974772.1

57. ATP:2'-deoxy-5-hydroxymethylcytidine-5'-diphosphate phosphotransferase, EC 2.7.4.6
   2'-Deoxy-5-hydroxymethylcytidine-5'-diphosphate + ATP -> 2'-Deoxy-5-hydroxymethylcytidine-5'-triphosphate + ADP  (cytosol)
   Genes: WP_014973959.1

58. 2',3'-Cyclic CMP 3'-nucleotidohydrolase, EC 3.1.4.16
   2',3'-Cyclic CMP + H2O -> 3'-CMP + H+  (cytosol)
   Genes: WP_014973665.1

Genes: WP_150280404.1, WP_014973959.1, WP_014973730.1, WP_014973729.1, WP_014973728.1, WP_150280892.1, WP_014973745.1, WP_014973743.1, WP_135197810.1, WP_135197650.1, WP_150280905.1, WP_014973934.1, WP_014973635.1, WP_150280403.1, WP_014973925.1, WP_367370670.1, WP_014974017.1, WP_190323855.1, WP_150280402.1, WP_367370742.1, WP_014974217.1, WP_041773149.1, WP_014973933.1, WP_014974228.1, WP_014973765.1, WP_135197364.1, WP_014973815.1, WP_150280521.1, WP_014974772.1, WP_014973665.1, WP_150280747.1, WP_014974147.1, WP_014974578.1, WP_150280401.1

Subsystem: Pyrimidine metabolism